KBase model GCF_000940995.1: Arginine and proline metabolism
Organism: Photobacterium gaetbulicola Gung47
26 reactions and 24 genes.
The model file names no subsystems; reactions are grouped by the subsystem or pathway that their identifiers have in BiGG, VMH, KEGG or MetaCyc, so a group may be only a fragment of its pathway.

reaction | equation | compartment | EC | gene rule | PMID
rxn00395_c0: L-Arginine iminohydrolase | H2O + L-Arginine -> NH3 + Citrulline | cytosol | 3.5.3.6 | H744_RS25550 | -
rxn09188_c0: Proline dehydrogenase | FAD + L-Proline <-> FADH2 + 1-Pyrroline-5-carboxylate | cytosol | 1.5.99.8 | H744_RS08300 | -
rxn00931_c0: L-Proline:NADP+ 5-oxidoreductase | NADP + L-Proline <-> NADPH + 2 H+ + 1-Pyrroline-5-carboxylate | cytosol | 1.5.1.2 | H744_RS12610 | -
rxn00929_c0: L-Proline:NAD+ 5-oxidoreductase | NAD + L-Proline <-> NADH + 2 H+ + 1-Pyrroline-5-carboxylate | cytosol | 1.5.1.2 | H744_RS12610 | -
rxn01637_c0: N2-Acetyl-L-ornithine:2-oxoglutarate aminotransferase | 2-Oxoglutarate + N-Acetylornithine <-> L-Glutamate + 2-Acetamido-5-oxopentanoate | cytosol | 2.6.1.11 | H744_RS11460 and H744_RS07585 | -
rxn02944_c0: N2-succinyl-L-ornithine:2-oxoglutarate 5-aminotransferase | 2-Oxoglutarate + N2-Succinyl-L-ornithine <-> L-Glutamate + N-Succinyl-L-glutamate 5-semialdehyde | cytosol | 2.6.1.13, 2.6.1.81 | H744_RS11460 | -
rxn00179_c0: ATP:L-glutamate 5-phosphotransferase | ATP + L-Glutamate <-> ADP + L-Glutamyl 5-phosphate | cytosol | 2.7.2.11 | H744_RS23925 | -
rxn02373_c0: L-glutamate-5-semialdehyde:NADP+ 5-oxidoreductase (phosphorylating) | NADPH + H+ + L-Glutamyl 5-phosphate -> NADP + Phosphate + L-Glutamate5-semialdehyde | cytosol | 1.2.1.41 | H744_RS23920 | -
rxn02374_c0: L-glutamate 5-semialdehyde dehydratase (spontaneous) | L-Glutamate5-semialdehyde -> H2O + H+ + 1-Pyrroline-5-carboxylate | cytosol | - | - | -
rxn00183_c0: L-Glutamate 5-semialdehyde:NAD+ oxidoreductase | H2O + NAD + L-Glutamate5-semialdehyde -> NADH + L-Glutamate + 2 H+ | cytosol | 1.2.1.88, 1.5.1.12 | H744_RS08300 | -
rxn00192_c0: Acetyl-CoA:L-glutamate N-acetyltransferase | Acetyl-CoA + L-Glutamate -> CoA + H+ + N-Acetyl-L-glutamate | cytosol | 2.3.1.1 | H744_RS11360 and H744_RS13250 | -
rxn01917_c0: ATP:N-acetyl-L-glutamate 5-phosphotransferase | ATP + N-Acetyl-L-glutamate <-> ADP + n-acetylglutamyl-phosphate | cytosol | 2.7.2.8 | H744_RS11350 | -
rxn02465_c0: N-acetyl-L-glutamate-5-semialdehyde:NADP+ 5-oxidoreductase (phosphrylating) | NADPH + H+ + n-acetylglutamyl-phosphate -> NADP + Phosphate + 2-Acetamido-5-oxopentanoate | cytosol | 1.2.1.38 | H744_RS11345 | -
rxn00291_c0: N-succinyl-L-glutamate amidohydrolase | H2O + N-Succinyl-L-glutamate <-> L-Glutamate + Succinate | cytosol | 3.5.1.96 | H744_RS17445 | -
rxn03422_c0: N-succinyl-L-glutamate 5-semialdehyde:NAD+ oxidoreductase | H2O + NAD + N-Succinyl-L-glutamate 5-semialdehyde -> NADH + 2 H+ + N-Succinyl-L-glutamate | cytosol | 1.2.1.-, 1.2.1.71 | H744_RS11470 | -
rxn00405_c0: L-arginine carboxy-lyase (agmatine-forming) | L-Arginine + H+ -> CO2 + Agmatine | cytosol | 4.1.1.19 | H744_RS15915 | -
rxn00858_c0: Agmatine amidinohydrolase | H2O + Agmatine -> Urea + Putrescine | cytosol | 3.5.3.11 | H744_RS15910 | -
rxn01029_c0: Agmatine iminohydrolase | H2O + Agmatine -> NH3 + N-Carbamoylputrescine | cytosol | 3.5.3.12 | H744_RS01255 | -
rxn00601_c0: succinyl-CoA:L-arginine N2-succinyltransferase | L-Arginine + Succinyl-CoA -> CoA + H+ + N2-Succinyl-L-arginine | cytosol | 2.3.1.109 | H744_RS11465 | -
rxn02927_c0: N2-succinyl-L-arginine iminohydrolase (decarboxylating) | 2 H2O + 2 H+ + N2-Succinyl-L-arginine -> CO2 + 2 NH3 + N2-Succinyl-L-ornithine | cytosol | 2.6.1.69, 3.5.3.23 | H744_RS06460 | -
rxn00469_c0: N2-Acetyl-L-ornithine amidohydrolase | H2O + N-Acetylornithine <-> Acetate + Ornithine | cytosol | 3.5.1.14, 3.5.1.16 | H744_RS15650 | -
rxn01019_c0: Carbamoyl-phosphate:L-ornithine carbamoyltransferase | Ornithine + Carbamoylphosphate -> Phosphate + H+ + Citrulline | cytosol | 2.1.3.3 | H744_RS25560 | -
rxn02359_c0: trans-4-Hydroxy-L-proline:(acceptor) oxidoreductase | FAD + trans-4-Hydroxy-L-proline <-> FADH2 + 3-Hydroxy-L-1-pyrroline-5-carboxylate | cytosol | 1.5.-.- | H744_RS08300 | -
rxn01459_c0: 4-Aminobutyraldehyde:NAD+ oxidoreductase | H2O + NADP + 4-Aminobutanal -> NADPH + 2 H+ + GABA | cytosol | 1.2.1.3 | H744_RS06160 and H744_RS10695 | -
rxn01851_c0: 4-aminobutanal:NAD+ 1-oxidoreductase | H2O + NAD + 4-Aminobutanal -> NADH + 2 H+ + GABA | cytosol | 1.2.1.-, 1.2.1.19, 1.2.1.3 | H744_RS06160 and H744_RS10695 | -
rxn00002_c0: Urea-1-carboxylate amidohydrolase | H2O + 3 H+ + Allophanate -> 2 CO2 + 2 NH3 | cytosol | 3.5.1.54 | H744_RS16650 and H744_RS16645 | -